BA (cumbof/muODE): 2-oxoglutarate decarboxylation to succinyl-CoA
Organism: an organism or community that the file does not name
7 reactions and 2 genes.

1. pyruvate:NAD+ 2-oxidoreductase (CoA-acetylating), EC 1.8.1.4
   Pyruvate + NAD + CoA -> CO2 + NADH + Acetyl-CoA  (cytosol)
   Genes: AP009256_1_230 or AP009256_1_982

2. glycine synthase, EC 1.8.1.4
   NAD + Glycine + Tetrahydrofolate -> CO2 + NADH + NH3 + 5-10-Methylenetetrahydrofolate  (cytosol)
   Genes: AP009256_1_982

3. Dihydrolipoamide:NAD+ oxidoreductase, EC 1.8.1.4
   NAD + Dihydrolipoamide <-> H+ + NADH + Lipoamide  (cytosol)
   Genes: AP009256_1_982

4. 2-oxoadipate dehydrogenase complex, EC 1.8.1.4
   H+ + NAD + CoA + 2-Oxoadipate -> CO2 + NADH + Glutaryl-CoA  (cytosol)
   Genes: AP009256_1_982

5. dihydrolipoylprotein:NAD+ oxidoreductase, EC 1.8.1.4
   NAD + Dihydrolipolprotein <-> H+ + NADH + Lipoylprotein  (cytosol)
   Genes: AP009256_1_982

6. 2-Oxoglutarate dehydrogenase complex, EC 1.8.1.4
   NAD + 2-Oxoglutarate + CoA -> CO2 + NADH + Succinyl-CoA  (cytosol)
   Genes: AP009256_1_982

7. enzyme N6-(dihydrolipoyl)lysine:NAD+ oxidoreductase, EC 1.8.1.4
   NAD + Dihydrolipoamide-E <-> H+ + NADH + Enzyme N6-(lipoyl)lysine  (cytosol)
   Genes: AP009256_1_982